Glycerophospholipid metabolism in Latilactobacillus curvatus
Subsystem of Latilactobacillus_curvatus_ELA204098_testmultiplegenomes (TheMEMOLab/SalmonMicrobialGenomeAtlas_SMGA), a genome-scale metabolic model of Latilactobacillus curvatus. It holds 99 reactions and 14 genes.

1. apolipoprotein N acyl transferase
   Acetyl-CoA + Water + 2,3,4,5-Tetrahydrodipicolinate ⇌ N Acetyl L 2 amino 6 oxopimelate + Coenzyme A  (cytosol)
   Genes: Latilactobacillus_curvatus_ELA204098__testmultiplegenomes.RAST.CDS.1754

2. diacylglycerol kinase (n-C12:0)
   1,2-Diacyl-sn-glycerol (didodecanoyl, n-C12:0) + ATP → ADP + proton + 1,2-didodecanoyl-sn-glycerol 3-phosphate  (cytosol)
   Genes: Latilactobacillus_curvatus_ELA204098__testmultiplegenomes.RAST.CDS.1738

3. CDP-diacylglycerol synthetase (n-C12:0), EC 2.7.7.41
   CTP + proton + 1,2-didodecanoyl-sn-glycerol 3-phosphate → CDP-1,2-didodecanoylglycerol + Diphosphate  (cytosol)
   Genes: Latilactobacillus_curvatus_ELA204098__testmultiplegenomes.RAST.CDS.1237

4. Phosphatidylglycerol synthase (n-C12:0), EC 2.7.8.5
   CDP-1,2-didodecanoylglycerol + Glycerol 3-phosphate → CMP + proton + Phosphatidylglycerophosphate (didodecanoyl, n-C12:0)  (cytosol)
   Genes: Latilactobacillus_curvatus_ELA204098__testmultiplegenomes.RAST.CDS.329

5. diacylglycerol kinase (n-C14:0)
   1,2-Diacyl-sn-glycerol (ditetradecanoyl, n-C14:0) + ATP → ADP + proton + 1,2-ditetradecanoyl-sn-glycerol 3-phosphate  (cytosol)
   Genes: Latilactobacillus_curvatus_ELA204098__testmultiplegenomes.RAST.CDS.1738

6. CDP-diacylglycerol synthetase (n-C14:0), EC 2.7.7.41
   CTP + proton + 1,2-ditetradecanoyl-sn-glycerol 3-phosphate → CDP-1,2-ditetradecanoylglycerol + Diphosphate  (cytosol)
   Genes: Latilactobacillus_curvatus_ELA204098__testmultiplegenomes.RAST.CDS.1237

7. Phosphatidylglycerol synthase (n-C14:0)
   CDP-1,2-ditetradecanoylglycerol + Glycerol 3-phosphate → CMP + proton + Phosphatidylglycerophosphate (ditetradecanoyl, n-C14:0)  (cytosol)
   Genes: Latilactobacillus_curvatus_ELA204098__testmultiplegenomes.RAST.CDS.329

8. diacylglycerol kinase (n-C14:1)
   1,2-Diacyl-sn-glycerol (ditetradec-7-enoyl, n-C14:1) + ATP → ADP + proton + 1,2-ditetradec-7-enoyl-sn-glycerol 3-phosphate  (cytosol)
   Genes: Latilactobacillus_curvatus_ELA204098__testmultiplegenomes.RAST.CDS.1738

9. CDP-diacylglycerol synthetase (n-C14:1), EC 2.7.7.41
   CTP + proton + 1,2-ditetradec-7-enoyl-sn-glycerol 3-phosphate → CDP-1,2-ditetradec-7-enoylglycerol + Diphosphate  (cytosol)
   Genes: Latilactobacillus_curvatus_ELA204098__testmultiplegenomes.RAST.CDS.1237

10. Phosphatidylglycerol synthase (n-C14:1)
   CDP-1,2-ditetradec-7-enoylglycerol + Glycerol 3-phosphate → CMP + proton + Phosphatidylglycerophosphate (ditetradec-7-enoyl, n-C14:1)  (cytosol)
   Genes: Latilactobacillus_curvatus_ELA204098__testmultiplegenomes.RAST.CDS.329

11. diacylglycerol kinase (n-C16:0), EC 2.7.1.107
   1,2-Diacyl-sn-glycerol (dihexadecanoyl, n-C16:0) + ATP → ADP + proton + 1,2-dihexadecanoyl-sn-glycerol 3-phosphate  (cytosol)
   Genes: Latilactobacillus_curvatus_ELA204098__testmultiplegenomes.RAST.CDS.1738

12. CDP-diacylglycerol synthetase (n-C16:0), EC 2.7.7.41
   CTP + proton + 1,2-dihexadecanoyl-sn-glycerol 3-phosphate → CDP-1,2-dihexadecanoylglycerol + Diphosphate  (cytosol)
   Genes: Latilactobacillus_curvatus_ELA204098__testmultiplegenomes.RAST.CDS.1237

13. Phosphatidylglycerol synthase (n-C16:0), EC 2.7.8.5
   CDP-1,2-dihexadecanoylglycerol + Glycerol 3-phosphate → CMP + proton + Phosphatidylglycerophosphate (dihexadecanoyl, n-C16:0)  (cytosol)
   Genes: Latilactobacillus_curvatus_ELA204098__testmultiplegenomes.RAST.CDS.329

14. diacylglycerol kinase (n-C16:1)
   1,2-Diacyl-sn-glycerol (dihexadec-9-enoyl, n-C16:1) + ATP → ADP + proton + 1,2-dihexadec-9-enoyl-sn-glycerol 3-phosphate  (cytosol)
   Genes: Latilactobacillus_curvatus_ELA204098__testmultiplegenomes.RAST.CDS.1738

15. CDP-diacylglycerol synthetase (n-C16:1), EC 2.7.7.41
   CTP + proton + 1,2-dihexadec-9-enoyl-sn-glycerol 3-phosphate → CDP-1,2-dihexadec-9-enoylglycerol + Diphosphate  (cytosol)
   Genes: Latilactobacillus_curvatus_ELA204098__testmultiplegenomes.RAST.CDS.1237

16. Phosphatidylglycerol synthase (n-C16:1), EC 2.7.8.5
   CDP-1,2-dihexadec-9-enoylglycerol + Glycerol 3-phosphate → CMP + proton + Phosphatidylglycerophosphate (dihexadec-9-enoyl, n-C16:1)  (cytosol)
   Genes: Latilactobacillus_curvatus_ELA204098__testmultiplegenomes.RAST.CDS.329

17. diacylglycerol kinase (n-C18:0)
   1,2-Diacyl-sn-glycerol (dioctadecanoyl, n-C18:0) + ATP → ADP + proton + 1,2-dioctadecanoyl-sn-glycerol 3-phosphate  (cytosol)
   Genes: Latilactobacillus_curvatus_ELA204098__testmultiplegenomes.RAST.CDS.1738

18. CDP-diacylglycerol synthetase (n-C18:0), EC 2.7.7.41
   CTP + proton + 1,2-dioctadecanoyl-sn-glycerol 3-phosphate → CDP-1,2-dioctadecanoylglycerol + Diphosphate  (cytosol)
   Genes: Latilactobacillus_curvatus_ELA204098__testmultiplegenomes.RAST.CDS.1237

19. Phosphatidylglycerol synthase (n-C18:0), EC 2.7.8.5
   CDP-1,2-dioctadecanoylglycerol + Glycerol 3-phosphate → CMP + proton + Phosphatidylglycerophosphate (dioctadecanoyl, n-C18:0)  (cytosol)
   Genes: Latilactobacillus_curvatus_ELA204098__testmultiplegenomes.RAST.CDS.329

20. phosphatidylglycerol phosphate phosphatase (n-C18:0), EC 3.1.3.27
   Water + Phosphatidylglycerophosphate (dioctadecanoyl, n-C18:0) → Phosphatidylglycerol (dioctadecanoyl, n-C18:0) + hydrogenphosphate  (cytosol)

21. stearoyl-cardiolipin synthase
   2 Phosphatidylglycerol (dioctadecanoyl, n-C18:0) ⇌ cardiolipin (tetraoctadecanoyl, n-C18:0) + Glycerol  (cytosol)

22. Glycerol Kinase, EC 2.7.1.30
   ATP + Glycerol → ADP + Glycerol 3-phosphate + proton  (cytosol)
   Genes: Latilactobacillus_curvatus_ELA204098__testmultiplegenomes.RAST.CDS.560

23. glycerol-3-phosphate acyltransferase (C12:0), EC 2.3.1.15
   Dodecanoyl-ACP (n-C12:0ACP) + Glycerol 3-phosphate → 1-acyl-sn-glycerol 3-phosphate(2-) + acyl carrier protein  (cytosol)
   Genes: Latilactobacillus_curvatus_ELA204098__testmultiplegenomes.RAST.CDS.511

24. Lysophospholipase L1 (2-acylglycerophosphotidate, n-C12:0)
   1-acyl-sn-glycerol 3-phosphate(2-) + Water → laurate + Glycerol 3-phosphate + proton  (cytosol)
   Genes: Latilactobacillus_curvatus_ELA204098__testmultiplegenomes.RAST.CDS.1834 or Latilactobacillus_curvatus_ELA204098__testmultiplegenomes.RAST.CDS.1833

25. glycerol-3-phosphate acyltransferase (C14:1), EC 2.3.1.15
   Glycerol 3-phosphate + cis-tetradec-7-enoyl-[acyl-carrier protein] (n-C14:1) → 1-tetradec-7-enoyl-sn-glycerol 3-phosphate + acyl carrier protein  (cytosol)
   Genes: Latilactobacillus_curvatus_ELA204098__testmultiplegenomes.RAST.CDS.511

26. Lysophospholipase L1 (2-acylglycerophosphotidate, n-C14:1)
   1-tetradec-7-enoyl-sn-glycerol 3-phosphate + Water → Glycerol 3-phosphate + proton + tetradecenoate (n-C14:1)  (cytosol)
   Genes: Latilactobacillus_curvatus_ELA204098__testmultiplegenomes.RAST.CDS.1834 or Latilactobacillus_curvatus_ELA204098__testmultiplegenomes.RAST.CDS.1833

27. glycerol-3-phosphate acyltransferase (C16:0), EC 2.3.1.15
   Glycerol 3-phosphate + Palmitoyl-ACP (n-C16:0ACP) → 1-hexadecanoyl-sn-glycerol 3-phosphate + acyl carrier protein  (cytosol)
   Genes: Latilactobacillus_curvatus_ELA204098__testmultiplegenomes.RAST.CDS.511

28. Lysophospholipase L1 (2-acylglycerophosphotidate, n-C16:0)
   1-hexadecanoyl-sn-glycerol 3-phosphate + Water → Glycerol 3-phosphate + proton + Hexadecanoate (n-C16:0)  (cytosol)
   Genes: Latilactobacillus_curvatus_ELA204098__testmultiplegenomes.RAST.CDS.1834 or Latilactobacillus_curvatus_ELA204098__testmultiplegenomes.RAST.CDS.1833

29. Glycerol-3-Phosphate Dehydrogenase (NAD), EC 1.1.1.8, 1.1.1.94
   Glycerol 3-phosphate + Nicotinamide adenine dinucleotide ⇌ Dihydroxyacetone phosphate + proton + Nicotinamide adenine dinucleotide - reduced  (cytosol)
   Genes: Latilactobacillus_curvatus_ELA204098__testmultiplegenomes.RAST.CDS.360

30. glycerol-3-phosphate dehydrogenase (NADP), EC 1.1.1.94
   Glycerol 3-phosphate + Nicotinamide adenine dinucleotide phosphate → Dihydroxyacetone phosphate + proton + Nicotinamide adenine dinucleotide phosphate - reduced  (cytosol)
   Genes: Latilactobacillus_curvatus_ELA204098__testmultiplegenomes.RAST.CDS.360

31. glycerol-3-phosphate dehydrogenase (ubiquinone-8)
   Glycerol 3-phosphate + Ubiquinone-8 → Dihydroxyacetone phosphate + Ubiquinol-8  (cytosol)
   Genes: Latilactobacillus_curvatus_ELA204098__testmultiplegenomes.RAST.CDS.559

32. glycerol-3-phosphate dehydrogenase (menaquinone-8)
   Glycerol 3-phosphate + Menaquinone 8 → Dihydroxyacetone phosphate + Menaquinol 8  (cytosol)
   Genes: Latilactobacillus_curvatus_ELA204098__testmultiplegenomes.RAST.CDS.559

33. glycerol-3-phosphate dehydrogenase (demethylmenaquinone-8), EC 1.1.99.5
   2-Demethylmenaquinone 8 + Glycerol 3-phosphate → 2-Demethylmenaquinol 8 + Dihydroxyacetone phosphate  (cytosol)
   Genes: Latilactobacillus_curvatus_ELA204098__testmultiplegenomes.RAST.CDS.559

34. glycerol 3 phosphate dehydrogenase FAD
   Flavin adenine dinucleotide oxidized + Glycerol 3-phosphate → Dihydroxyacetone phosphate + Flavin adenine dinucleotide reduced  (cytosol)
   Genes: Latilactobacillus_curvatus_ELA204098__testmultiplegenomes.RAST.CDS.559

35. Phosphatidylglycerol synthase (n-C18:1), EC 2.7.8.5
   CDP-1,2-dioctadec-11-enoylglycerol + Glycerol 3-phosphate → CMP + proton + Phosphatidylglycerophosphate (dioctadec-11-enoyl, n-C18:1)  (cytosol)
   Genes: Latilactobacillus_curvatus_ELA204098__testmultiplegenomes.RAST.CDS.329

36. anteisopentadecanoyl-CDPdiacylglycerolsn-glycerol-3-phosphate 3-phosphatidyltransferase
   CDP-1,2-dianteisopentadecanoylglycerol (12-methyl-tetradecanoyl, anteiso-C15) + Glycerol 3-phosphate → CMP + proton + Phosphatidylglycerophosphate (12-methyl-tetradecanoyl, anteiso-C15)  (cytosol)
   Genes: Latilactobacillus_curvatus_ELA204098__testmultiplegenomes.RAST.CDS.329

37. anteisoheptadecanoyl-CDPdiacylglycerolsn-glycerol-3-phosphate 3-phosphatidyltransferase
   CDP-1,2-dianteisoheptadecanoylglycerol (14-methyl-hexadecanoyl, anteiso-C17) + Glycerol 3-phosphate → CMP + proton + Phosphatidylglycerophosphate (14-methyl-hexadecanoyl, anteiso-C17)  (cytosol)
   Genes: Latilactobacillus_curvatus_ELA204098__testmultiplegenomes.RAST.CDS.329

38. isotetradecanoyl-CDPdiacylglycerolsn-glycerol-3-phosphate 3-phosphatidyltransferase
   CDP-1,2-diisotetradecanoylglycerol (12-methyl-tridecanoyl, iso-C14) + Glycerol 3-phosphate → CMP + proton + Phosphatidylglycerophosphate (12-methyltridecanoyl, iso-C14)  (cytosol)
   Genes: Latilactobacillus_curvatus_ELA204098__testmultiplegenomes.RAST.CDS.329

39. isopentadecanoyl-CDPdiacylglycerolsn-glycerol-3-phosphate 3-phosphatidyltransferase
   CDP-1,2-diisopentadecanoylglycerol (13-methyl-tetradecanoyl, iso-C15) + Glycerol 3-phosphate → CMP + proton + Phosphatidylglycerophosphate (13-methyltetradecanoyl, iso-C15)  (cytosol)
   Genes: Latilactobacillus_curvatus_ELA204098__testmultiplegenomes.RAST.CDS.329

40. isohexadecanoyl-CDPdiacylglycerolsn-glycerol-3-phosphate 3-phosphatidyltransferase
   CDP-1,2-diisohexadecanoylglycerol (14-methyl-pentadecanoyl, iso-C16) + Glycerol 3-phosphate → CMP + proton + Phosphatidylglycerophosphate (14-methylpentadecanoyl, iso-C16)  (cytosol)
   Genes: Latilactobacillus_curvatus_ELA204098__testmultiplegenomes.RAST.CDS.329

41. isoheptadecanoyl-CDPdiacylglycerolsn-glycerol-3-phosphate 3-phosphatidyltransferase
   CDP-1,2-diisoheptadecanoylglycerol (15-methyl-hexadecanoyl, iso-C17) + Glycerol 3-phosphate → CMP + proton + Phosphatidylglycerophosphate (15-methyl-hexadecanoyl, iso-C17)  (cytosol)
   Genes: Latilactobacillus_curvatus_ELA204098__testmultiplegenomes.RAST.CDS.329

42. stearyl-ACP[acyl-carrier-protein] transferase
   Coenzyme A + Octadecanoyl-ACP (n-C18:0ACP) ⇌ acyl carrier protein + Stearoyl-CoA (n-C18:0CoA)  (cytosol)
   Genes: Latilactobacillus_curvatus_ELA204098__testmultiplegenomes.RAST.CDS.951

43. Phosphatidylserine syntase (n-C18:0), EC 2.7.8.8
   CDP-1,2-dioctadecanoylglycerol + L-serine → CMP + proton + phosphatidylserine (dioctadecanoyl, n-C18:0)  (cytosol)

44. Phosphatidylserine decarboxylase (n-C18:0), EC 4.1.1.65
   proton + phosphatidylserine (dioctadecanoyl, n-C18:0) → Carbon dioxide + phosphatidylethanolamine (dioctadecanoyl, n-C18:0)  (cytosol)

45. diacylglycerol kinase (n-C18:1)
   1,2-Diacyl-sn-glycerol (dioctadec-11-enoyl, n-C18:1) + ATP → ADP + proton + 1,2-dioctadec-11-enoyl-sn-glycerol 3-phosphate  (cytosol)
   Genes: Latilactobacillus_curvatus_ELA204098__testmultiplegenomes.RAST.CDS.1738

46. CDP-diacylglycerol synthetase (n-C18:1), EC 2.7.7.41
   CTP + proton + 1,2-dioctadec-11-enoyl-sn-glycerol 3-phosphate → CDP-1,2-dioctadec-11-enoylglycerol + Diphosphate  (cytosol)
   Genes: Latilactobacillus_curvatus_ELA204098__testmultiplegenomes.RAST.CDS.1237

47. Glycerophosphodiester Phosphodiesterase (Glycerophosphocholine), EC 3.1.4.2, 3.1.4.46
   sn-Glycero-3-phosphocholine + Water → Choline + Glycerol 3-phosphate + proton  (cytosol)
   Genes: Latilactobacillus_curvatus_ELA204098__testmultiplegenomes.RAST.CDS.1573 or Latilactobacillus_curvatus_ELA204098__testmultiplegenomes.RAST.CDS.180 or Latilactobacillus_curvatus_ELA204098__testmultiplegenomes.RAST.CDS.403

48. Glycerophosphodiester phosphodiesterase (Glycerophosphoserine), EC 3.1.4.46
   Glycerophosphoserine + Water → Glycerol 3-phosphate + proton + L-serine  (cytosol)
   Genes: Latilactobacillus_curvatus_ELA204098__testmultiplegenomes.RAST.CDS.403 or Latilactobacillus_curvatus_ELA204098__testmultiplegenomes.RAST.CDS.1573 or Latilactobacillus_curvatus_ELA204098__testmultiplegenomes.RAST.CDS.180

49. anteisoheptadecanoyl-Diacylglycerol kinase
   1,2-Dianteisoheptadecanoyl-sn-glycerol + ATP → ADP + proton + 1,2-dianteisoheptadecanoyl-sn-glycerol 3-phosphate (14-methyl-hexadecanoyl, anteiso-C17)  (cytosol)
   Genes: Latilactobacillus_curvatus_ELA204098__testmultiplegenomes.RAST.CDS.1738

50. anteisoheptadecanoyl-phosphatidate cytidylyltransferase
   CTP + proton + 1,2-dianteisoheptadecanoyl-sn-glycerol 3-phosphate (14-methyl-hexadecanoyl, anteiso-C17) → CDP-1,2-dianteisoheptadecanoylglycerol (14-methyl-hexadecanoyl, anteiso-C17) + Diphosphate  (cytosol)
   Genes: Latilactobacillus_curvatus_ELA204098__testmultiplegenomes.RAST.CDS.1237

51. anteisopentadecanoyl-Diacylglycerol kinase
   1,2-Dianteisopentadecanoyl-sn-glycerol + ATP → ADP + proton + 1,2-dianteisopentadecanoyl-sn-glycerol 3-phosphate (12-methyl-tetradecanoyl, anteiso-C15)  (cytosol)
   Genes: Latilactobacillus_curvatus_ELA204098__testmultiplegenomes.RAST.CDS.1738

52. anteisopentadecanoyl-phosphatidate cytidylyltransferase
   CTP + proton + 1,2-dianteisopentadecanoyl-sn-glycerol 3-phosphate (12-methyl-tetradecanoyl, anteiso-C15) → CDP-1,2-dianteisopentadecanoylglycerol (12-methyl-tetradecanoyl, anteiso-C15) + Diphosphate  (cytosol)
   Genes: Latilactobacillus_curvatus_ELA204098__testmultiplegenomes.RAST.CDS.1237

53. isoheptadecanoyl-Diacylglycerol kinase
   1,2-Diisoheptadecanoyl-sn-glycerol + ATP → ADP + proton + 1,2-diisoheptadecanoyl-sn-glycerol 3-phosphate (15-methyl-hexadecanoyl, iso-C17)  (cytosol)
   Genes: Latilactobacillus_curvatus_ELA204098__testmultiplegenomes.RAST.CDS.1738

54. isoheptadecanoyl-phosphatidate cytidylyltransferase
   CTP + proton + 1,2-diisoheptadecanoyl-sn-glycerol 3-phosphate (15-methyl-hexadecanoyl, iso-C17) → CDP-1,2-diisoheptadecanoylglycerol (15-methyl-hexadecanoyl, iso-C17) + Diphosphate  (cytosol)
   Genes: Latilactobacillus_curvatus_ELA204098__testmultiplegenomes.RAST.CDS.1237

55. isohexadecanoyl-Diacylglycerol kinase
   1,2-Diisohexadecanoyl-sn-glycerol + ATP → ADP + proton + 1,2-diisohexadecanoyl-sn-glycerol 3-phosphate (14-methyl-pentadecanoyl, iso-C16)  (cytosol)
   Genes: Latilactobacillus_curvatus_ELA204098__testmultiplegenomes.RAST.CDS.1738

56. isohexadecanoyl-phosphatidate cytidylyltransferase
   CTP + proton + 1,2-diisohexadecanoyl-sn-glycerol 3-phosphate (14-methyl-pentadecanoyl, iso-C16) → CDP-1,2-diisohexadecanoylglycerol (14-methyl-pentadecanoyl, iso-C16) + Diphosphate  (cytosol)
   Genes: Latilactobacillus_curvatus_ELA204098__testmultiplegenomes.RAST.CDS.1237

57. isopentadecanoyl-Diacylglycerol kinase
   1,2-Diisopentadecanoyl-sn-glycerol + ATP → ADP + proton + 1,2-diisopentadecanoyl-sn-glycerol 3-phosphate (13-methyl-tetradecanoyl, iso-C15)  (cytosol)
   Genes: Latilactobacillus_curvatus_ELA204098__testmultiplegenomes.RAST.CDS.1738

58. isopentadecanoyl-phosphatidate cytidylyltransferase
   CTP + proton + 1,2-diisopentadecanoyl-sn-glycerol 3-phosphate (13-methyl-tetradecanoyl, iso-C15) → CDP-1,2-diisopentadecanoylglycerol (13-methyl-tetradecanoyl, iso-C15) + Diphosphate  (cytosol)
   Genes: Latilactobacillus_curvatus_ELA204098__testmultiplegenomes.RAST.CDS.1237

59. isotetradecanoyl-Diacylglycerol kinase
   1,2-Diisotetradecanoyl-sn-glycerol + ATP → ADP + proton + 1,2-diisotetradecanoyl-sn-glycerol 3-phosphate (12-methyl-tridecanoyl, iso-C14)  (cytosol)
   Genes: Latilactobacillus_curvatus_ELA204098__testmultiplegenomes.RAST.CDS.1738

60. isotetradecanoyl-phosphatidate cytidylyltransferase
   CTP + proton + 1,2-diisotetradecanoyl-sn-glycerol 3-phosphate (12-methyl-tridecanoyl, iso-C14) → CDP-1,2-diisotetradecanoylglycerol (12-methyl-tridecanoyl, iso-C14) + Diphosphate  (cytosol)
   Genes: Latilactobacillus_curvatus_ELA204098__testmultiplegenomes.RAST.CDS.1237

61. Lysophospholipase L1 (2-acylglycerophosphotidate, n-C14:0)
   1-tetradecanoyl-sn-glycerol 3-phosphate + Water → Glycerol 3-phosphate + proton + tetradecanoate (n-C14:0)  (cytosol)
   Genes: Latilactobacillus_curvatus_ELA204098__testmultiplegenomes.RAST.CDS.1833 or Latilactobacillus_curvatus_ELA204098__testmultiplegenomes.RAST.CDS.1834

62. Lysophospholipase L1 (2-acylglycerophosphotidate, n-C16:1)
   1-hexadec-9-enoyl-sn-glycerol 3-phosphate + Water → Glycerol 3-phosphate + proton + Hexadecenoate (n-C16:1)  (cytosol)
   Genes: Latilactobacillus_curvatus_ELA204098__testmultiplegenomes.RAST.CDS.1834 or Latilactobacillus_curvatus_ELA204098__testmultiplegenomes.RAST.CDS.1833

63. Lysophospholipase L1 (2-acylglycerophosphotidate, n-C18:0)
   1-octadecanoyl-sn-glycerol 3-phosphate + Water → Glycerol 3-phosphate + proton + octadecanoate (n-C18:0)  (cytosol)
   Genes: Latilactobacillus_curvatus_ELA204098__testmultiplegenomes.RAST.CDS.1833 or Latilactobacillus_curvatus_ELA204098__testmultiplegenomes.RAST.CDS.1834

64. Lysophospholipase L1 (2-acylglycerophosphotidate, n-C18:1)
   1-octadec-11-enoyl-sn-glycerol 3-phosphate + Water → Glycerol 3-phosphate + proton + octadecenoate (n-C18:1)  (cytosol)
   Genes: Latilactobacillus_curvatus_ELA204098__testmultiplegenomes.RAST.CDS.1833 or Latilactobacillus_curvatus_ELA204098__testmultiplegenomes.RAST.CDS.1834

65. Lysophospholipase L1 (2-acylglycerophosphoethanolamine, n-C12:0)
   1-Acyl-sn-glycero-3-phosphoethanolamine (n-C12:0) + Water → laurate + sn-Glycero-3-phosphoethanolamine + proton  (cytosol)
   Genes: Latilactobacillus_curvatus_ELA204098__testmultiplegenomes.RAST.CDS.1833 or Latilactobacillus_curvatus_ELA204098__testmultiplegenomes.RAST.CDS.1834

66. Glycerophosphodiester phosphodiesterase (Glycerophosphoethanolamine), EC 3.1.4.2, 3.1.4.46
   sn-Glycero-3-phosphoethanolamine + Water → Ethanolamine + Glycerol 3-phosphate + proton  (cytosol)
   Genes: Latilactobacillus_curvatus_ELA204098__testmultiplegenomes.RAST.CDS.403 or Latilactobacillus_curvatus_ELA204098__testmultiplegenomes.RAST.CDS.1573 or Latilactobacillus_curvatus_ELA204098__testmultiplegenomes.RAST.CDS.180

67. Lysophospholipase L1 (2-acylglycerophosphoethanolamine, n-C14:0)
   1-Acyl-sn-glycero-3-phosphoethanolamine (n-C14:0) + Water → sn-Glycero-3-phosphoethanolamine + proton + tetradecanoate (n-C14:0)  (cytosol)
   Genes: Latilactobacillus_curvatus_ELA204098__testmultiplegenomes.RAST.CDS.1833 or Latilactobacillus_curvatus_ELA204098__testmultiplegenomes.RAST.CDS.1834

68. Lysophospholipase L1 (2-acylglycerophosphoethanolamine, n-C14:1)
   1-Acyl-sn-glycero-3-phosphoethanolamine (n-C14:1) + Water → sn-Glycero-3-phosphoethanolamine + proton + tetradecenoate (n-C14:1)  (cytosol)
   Genes: Latilactobacillus_curvatus_ELA204098__testmultiplegenomes.RAST.CDS.1833 or Latilactobacillus_curvatus_ELA204098__testmultiplegenomes.RAST.CDS.1834

69. Lysophospholipase L1 (2-acylglycerophosphoethanolamine, n-C16:0)
   1-Acyl-sn-glycero-3-phosphoethanolamine (n-C16:0) + Water → sn-Glycero-3-phosphoethanolamine + proton + Hexadecanoate (n-C16:0)  (cytosol)
   Genes: Latilactobacillus_curvatus_ELA204098__testmultiplegenomes.RAST.CDS.1834 or Latilactobacillus_curvatus_ELA204098__testmultiplegenomes.RAST.CDS.1833

70. Lysophospholipase L1 (2-acylglycerophosphoethanolamine, n-C16:1)
   1-Acyl-sn-glycero-3-phosphoethanolamine (n-C16:1) + Water → sn-Glycero-3-phosphoethanolamine + proton + Hexadecenoate (n-C16:1)  (cytosol)
   Genes: Latilactobacillus_curvatus_ELA204098__testmultiplegenomes.RAST.CDS.1833 or Latilactobacillus_curvatus_ELA204098__testmultiplegenomes.RAST.CDS.1834

71. Lysophospholipase L1 (2-acylglycerophosphoglycerol, n-C12:0)
   1-Acyl-sn-glycero-3-phosphoglycerol (n-C12:0) + Water → laurate + Glycerophosphoglycerol + proton  (cytosol)
   Genes: Latilactobacillus_curvatus_ELA204098__testmultiplegenomes.RAST.CDS.1834 or Latilactobacillus_curvatus_ELA204098__testmultiplegenomes.RAST.CDS.1833

72. Glycerophosphodiester phosphodiesterase (Glycerophosphoglycerol), EC 3.1.4.46
   Glycerophosphoglycerol + Water → Glycerol 3-phosphate + Glycerol + proton  (cytosol)
   Genes: Latilactobacillus_curvatus_ELA204098__testmultiplegenomes.RAST.CDS.1573 or Latilactobacillus_curvatus_ELA204098__testmultiplegenomes.RAST.CDS.180 or Latilactobacillus_curvatus_ELA204098__testmultiplegenomes.RAST.CDS.403

73. Lysophospholipase L1 (2-acylglycerophosphoglycerol, n-C14:0)
   1-Acyl-sn-glycero-3-phosphoglycerol (n-C14:0) + Water → Glycerophosphoglycerol + proton + tetradecanoate (n-C14:0)  (cytosol)
   Genes: Latilactobacillus_curvatus_ELA204098__testmultiplegenomes.RAST.CDS.1834 or Latilactobacillus_curvatus_ELA204098__testmultiplegenomes.RAST.CDS.1833

74. Lysophospholipase L1 (2-acylglycerophosphoglycerol, n-C14:1)
   1-Acyl-sn-glycero-3-phosphoglycerol (n-C14:1) + Water → Glycerophosphoglycerol + proton + tetradecenoate (n-C14:1)  (cytosol)
   Genes: Latilactobacillus_curvatus_ELA204098__testmultiplegenomes.RAST.CDS.1834 or Latilactobacillus_curvatus_ELA204098__testmultiplegenomes.RAST.CDS.1833

75. Lysophospholipase L1 (2-acylglycerophosphoglycerol, n-C16:0)
   1-Acyl-sn-glycero-3-phosphoglycerol (n-C16:0) + Water → Glycerophosphoglycerol + proton + Hexadecanoate (n-C16:0)  (cytosol)
   Genes: Latilactobacillus_curvatus_ELA204098__testmultiplegenomes.RAST.CDS.1834 or Latilactobacillus_curvatus_ELA204098__testmultiplegenomes.RAST.CDS.1833

76. Lysophospholipase L1 (2-acylglycerophosphoglycerol, n-C16:1)
   1-Acyl-sn-glycero-3-phosphoglycerol (n-C16:1) + Water → Glycerophosphoglycerol + proton + Hexadecenoate (n-C16:1)  (cytosol)
   Genes: Latilactobacillus_curvatus_ELA204098__testmultiplegenomes.RAST.CDS.1834 or Latilactobacillus_curvatus_ELA204098__testmultiplegenomes.RAST.CDS.1833

77. Lysophospholipase L1 (2-acylglycerophosphoglycerol, n-C18:0)
   1-Acyl-sn-glycero-3-phosphoglycerol (n-C18:0) + Water → Glycerophosphoglycerol + proton + octadecanoate (n-C18:0)  (cytosol)
   Genes: Latilactobacillus_curvatus_ELA204098__testmultiplegenomes.RAST.CDS.1834 or Latilactobacillus_curvatus_ELA204098__testmultiplegenomes.RAST.CDS.1833

78. Lysophospholipase L1 (2-acylglycerophosphoglycerol, n-C18:1)
   1-Acyl-sn-glycero-3-phosphoglycerol (n-C18:1) + Water → Glycerophosphoglycerol + proton + octadecenoate (n-C18:1)  (cytosol)
   Genes: Latilactobacillus_curvatus_ELA204098__testmultiplegenomes.RAST.CDS.1834 or Latilactobacillus_curvatus_ELA204098__testmultiplegenomes.RAST.CDS.1833

79. Lysophospholipase L2 (2-acylglycerophosphotidate, n-C12:0), EC 3.1.1.5
   2-dodecanoyl-sn-glycerol 3-phosphate + Water → laurate + Glycerol 3-phosphate + 2 proton  (cytosol)
   Genes: Latilactobacillus_curvatus_ELA204098__testmultiplegenomes.RAST.CDS.1834 or Latilactobacillus_curvatus_ELA204098__testmultiplegenomes.RAST.CDS.1833

80. Lysophospholipase L2 (2-acylglycerophosphotidate, n-C14:0), EC 3.1.1.5
   2-tetradecanoyl-sn-glycerol 3-phosphate + Water → Glycerol 3-phosphate + 2 proton + tetradecanoate (n-C14:0)  (cytosol)
   Genes: Latilactobacillus_curvatus_ELA204098__testmultiplegenomes.RAST.CDS.1834 or Latilactobacillus_curvatus_ELA204098__testmultiplegenomes.RAST.CDS.1833

81. Lysophospholipase L2 (2-acylglycerophosphotidate, n-C14:1), EC 3.1.1.5
   2-tetradec-7-enoyl-sn-glycerol 3-phosphate + Water → Glycerol 3-phosphate + 2 proton + tetradecenoate (n-C14:1)  (cytosol)
   Genes: Latilactobacillus_curvatus_ELA204098__testmultiplegenomes.RAST.CDS.1834 or Latilactobacillus_curvatus_ELA204098__testmultiplegenomes.RAST.CDS.1833

82. Lysophospholipase L2 (2-acylglycerophosphotidate, n-C16:0), EC 3.1.1.5
   2-hexadecanoyl-sn-glycerol 3-phosphate + Water → Glycerol 3-phosphate + 2 proton + Hexadecanoate (n-C16:0)  (cytosol)
   Genes: Latilactobacillus_curvatus_ELA204098__testmultiplegenomes.RAST.CDS.1833 or Latilactobacillus_curvatus_ELA204098__testmultiplegenomes.RAST.CDS.1834

83. Lysophospholipase L2 (2-acylglycerophosphotidate, n-C16:1)
   2-hexadec-9-enoyl-sn-glycerol 3-phosphate + Water → Glycerol 3-phosphate + 2 proton + Hexadecenoate (n-C16:1)  (cytosol)
   Genes: Latilactobacillus_curvatus_ELA204098__testmultiplegenomes.RAST.CDS.1834 or Latilactobacillus_curvatus_ELA204098__testmultiplegenomes.RAST.CDS.1833

84. Lysophospholipase L2 (2-acylglycerophosphotidate, n-C18:0), EC 3.1.1.5
   2-octadecanoyl-sn-glycerol 3-phosphate + Water → Glycerol 3-phosphate + 2 proton + octadecanoate (n-C18:0)  (cytosol)
   Genes: Latilactobacillus_curvatus_ELA204098__testmultiplegenomes.RAST.CDS.1834 or Latilactobacillus_curvatus_ELA204098__testmultiplegenomes.RAST.CDS.1833

85. Lysophospholipase L2 (2-acylglycerophosphotidate, n-C18:1)
   2-octadec-11-enoyl-sn-glycerol 3-phosphate + Water → Glycerol 3-phosphate + 2 proton + octadecenoate (n-C18:1)  (cytosol)
   Genes: Latilactobacillus_curvatus_ELA204098__testmultiplegenomes.RAST.CDS.1833 or Latilactobacillus_curvatus_ELA204098__testmultiplegenomes.RAST.CDS.1834

86. Lysophospholipase L2 (2-acylglycerophosphoethanolamine, n-C12:0)
   2-Acyl-sn-glycero-3-phosphoethanolamine (n-C12:0) + Water → laurate + sn-Glycero-3-phosphoethanolamine + proton  (cytosol)
   Genes: Latilactobacillus_curvatus_ELA204098__testmultiplegenomes.RAST.CDS.1833 or Latilactobacillus_curvatus_ELA204098__testmultiplegenomes.RAST.CDS.1834

87. Lysophospholipase L2 (2-acylglycerophosphoethanolamine, n-C14:0)
   2-Acyl-sn-glycero-3-phosphoethanolamine (n-C14:0) + Water → sn-Glycero-3-phosphoethanolamine + proton + tetradecanoate (n-C14:0)  (cytosol)
   Genes: Latilactobacillus_curvatus_ELA204098__testmultiplegenomes.RAST.CDS.1833 or Latilactobacillus_curvatus_ELA204098__testmultiplegenomes.RAST.CDS.1834

88. Lysophospholipase L2 (2-acylglycerophosphoethanolamine, n-C14:1)
   2-Acyl-sn-glycero-3-phosphoethanolamine (n-C14:1) + Water → sn-Glycero-3-phosphoethanolamine + proton + tetradecenoate (n-C14:1)  (cytosol)
   Genes: Latilactobacillus_curvatus_ELA204098__testmultiplegenomes.RAST.CDS.1833 or Latilactobacillus_curvatus_ELA204098__testmultiplegenomes.RAST.CDS.1834

89. Lysophospholipase L2 (2-acylglycerophosphoethanolamine, n-C16:0), EC 3.1.1.5
   2-Acyl-sn-glycero-3-phosphoethanolamine (n-C16:0) + Water → sn-Glycero-3-phosphoethanolamine + proton + Hexadecanoate (n-C16:0)  (cytosol)
   Genes: Latilactobacillus_curvatus_ELA204098__testmultiplegenomes.RAST.CDS.1833 or Latilactobacillus_curvatus_ELA204098__testmultiplegenomes.RAST.CDS.1834

90. Lysophospholipase L2 (2-acylglycerophosphoethanolamine, n-C16:1)
   2-Acyl-sn-glycero-3-phosphoethanolamine (n-C16:1) + Water → sn-Glycero-3-phosphoethanolamine + proton + Hexadecenoate (n-C16:1)  (cytosol)
   Genes: Latilactobacillus_curvatus_ELA204098__testmultiplegenomes.RAST.CDS.1834 or Latilactobacillus_curvatus_ELA204098__testmultiplegenomes.RAST.CDS.1833

91. Lysophospholipase L2 (2-acylglycerophosphoethanolamine, n-C18:0), EC 3.1.1.5
   2-Acyl-sn-glycero-3-phosphoethanolamine (n-C18:0) + Water → sn-Glycero-3-phosphoethanolamine + proton + octadecanoate (n-C18:0)  (cytosol)
   Genes: Latilactobacillus_curvatus_ELA204098__testmultiplegenomes.RAST.CDS.1833 or Latilactobacillus_curvatus_ELA204098__testmultiplegenomes.RAST.CDS.1834

92. Lysophospholipase L2 (2-acylglycerophosphoethanolamine, n-C18:1)
   2-Acyl-sn-glycero-3-phosphoethanolamine (n-C18:1) + Water → sn-Glycero-3-phosphoethanolamine + proton + octadecenoate (n-C18:1)  (cytosol)
   Genes: Latilactobacillus_curvatus_ELA204098__testmultiplegenomes.RAST.CDS.1834 or Latilactobacillus_curvatus_ELA204098__testmultiplegenomes.RAST.CDS.1833

93. Lysophospholipase L2 (2-acylglycerophosphoglycerol, n-C12:0)
   2-Acyl-sn-glycero-3-phosphoglycerol (n-C12:0) + Water → laurate + Glycerophosphoglycerol + proton  (cytosol)
   Genes: Latilactobacillus_curvatus_ELA204098__testmultiplegenomes.RAST.CDS.1834 or Latilactobacillus_curvatus_ELA204098__testmultiplegenomes.RAST.CDS.1833

94. Lysophospholipase L2 (2-acylglycerophosphoglycerol, n-C14:0)
   2-Acyl-sn-glycero-3-phosphoglycerol (n-C14:0) + Water → Glycerophosphoglycerol + proton + tetradecanoate (n-C14:0)  (cytosol)
   Genes: Latilactobacillus_curvatus_ELA204098__testmultiplegenomes.RAST.CDS.1833 or Latilactobacillus_curvatus_ELA204098__testmultiplegenomes.RAST.CDS.1834

95. Lysophospholipase L2 (2-acylglycerophosphoglycerol, n-C14:1)
   2-Acyl-sn-glycero-3-phosphoglycerol (n-C14:1) + Water → Glycerophosphoglycerol + proton + tetradecenoate (n-C14:1)  (cytosol)
   Genes: Latilactobacillus_curvatus_ELA204098__testmultiplegenomes.RAST.CDS.1833 or Latilactobacillus_curvatus_ELA204098__testmultiplegenomes.RAST.CDS.1834

96. Lysophospholipase L2 (2-acylglycerophosphoglycerol, n-C16:0)
   2-Acyl-sn-glycero-3-phosphoglycerol (n-C16:0) + Water → Glycerophosphoglycerol + proton + Hexadecanoate (n-C16:0)  (cytosol)
   Genes: Latilactobacillus_curvatus_ELA204098__testmultiplegenomes.RAST.CDS.1833 or Latilactobacillus_curvatus_ELA204098__testmultiplegenomes.RAST.CDS.1834

97. Lysophospholipase L2 (2-acylglycerophosphoglycerol, n-C16:1)
   2-Acyl-sn-glycero-3-phosphoglycerol (n-C16:1) + Water → Glycerophosphoglycerol + proton + Hexadecenoate (n-C16:1)  (cytosol)
   Genes: Latilactobacillus_curvatus_ELA204098__testmultiplegenomes.RAST.CDS.1834 or Latilactobacillus_curvatus_ELA204098__testmultiplegenomes.RAST.CDS.1833

98. Lysophospholipase L2 (2-acylglycerophosphoglycerol, n-C18:0)
   2-Acyl-sn-glycero-3-phosphoglycerol (n-C18:0) + Water → Glycerophosphoglycerol + proton + octadecanoate (n-C18:0)  (cytosol)
   Genes: Latilactobacillus_curvatus_ELA204098__testmultiplegenomes.RAST.CDS.1833 or Latilactobacillus_curvatus_ELA204098__testmultiplegenomes.RAST.CDS.1834

99. Lysophospholipase L2 (2-acylglycerophosphoglycerol, n-C18:1)
   2-Acyl-sn-glycero-3-phosphoglycerol (n-C18:1) + Water → Glycerophosphoglycerol + proton + octadecenoate (n-C18:1)  (cytosol)
   Genes: Latilactobacillus_curvatus_ELA204098__testmultiplegenomes.RAST.CDS.1834 or Latilactobacillus_curvatus_ELA204098__testmultiplegenomes.RAST.CDS.1833

Genes: Latilactobacillus_curvatus_ELA204098__testmultiplegenomes.RAST.CDS.1754, Latilactobacillus_curvatus_ELA204098__testmultiplegenomes.RAST.CDS.1738, Latilactobacillus_curvatus_ELA204098__testmultiplegenomes.RAST.CDS.1237, Latilactobacillus_curvatus_ELA204098__testmultiplegenomes.RAST.CDS.511, Latilactobacillus_curvatus_ELA204098__testmultiplegenomes.RAST.CDS.360, Latilactobacillus_curvatus_ELA204098__testmultiplegenomes.RAST.CDS.559, Latilactobacillus_curvatus_ELA204098__testmultiplegenomes.RAST.CDS.560, Latilactobacillus_curvatus_ELA204098__testmultiplegenomes.RAST.CDS.1573, Latilactobacillus_curvatus_ELA204098__testmultiplegenomes.RAST.CDS.180, Latilactobacillus_curvatus_ELA204098__testmultiplegenomes.RAST.CDS.403, Latilactobacillus_curvatus_ELA204098__testmultiplegenomes.RAST.CDS.1834, Latilactobacillus_curvatus_ELA204098__testmultiplegenomes.RAST.CDS.1833, Latilactobacillus_curvatus_ELA204098__testmultiplegenomes.RAST.CDS.329, Latilactobacillus_curvatus_ELA204098__testmultiplegenomes.RAST.CDS.951